418136.12 (emmamglass/PATHGENN): Fluorobenzoate degradation
Organism: Francisella tularensis subsp. tularensis WY96-3418
3 reactions and 3 genes.
The model file names no subsystems; reactions are grouped by the subsystem or pathway that their identifiers have in BiGG, VMH, KEGG or MetaCyc, so a group may be only a fragment of its pathway.
Gene identifiers with a prefix, such as srub:C2R22_03425, appear to be sequence matches in KEGG and can belong to other species.

reaction | equation | compartment | EC | gene rule | PMID
5-fluoromuconolactone lactonohydrolase | 5-Fluoromuconolactone + H2O <=> F- + 2 H+ + Maleylacetate | cytosol | 3.1.1.45 | srub:C2R22_03425 or xba:C7S18_18470 | -
4-fluoromuconolactone lactonohydrolase | 4-Fluoromuconolactone + H2O <=> 2 H+ + F- + Maleylacetate | cytosol | 3.1.1.45 | srub:C2R22_03425 or xba:C7S18_18470 | -
4-fluoromuconolactone lyase (decyclizing) | 4-Fluoromuconolactone => 3-Fluoro-cis,cis-muconate + H+ | cytosol | 5.5.1.1 | ccn:H924_10110 | -

Genes: srub:C2R22_03425, xba:C7S18_18470, ccn:H924_10110